One subsystem of JX_bin_31_pep (JianfengLiu1/Biohydrogen_GEMs_iMeta), a genome-scale metabolic model of an organism or community that the file does not name: 11 reactions and 17 genes.
The model file names no subsystems; reactions are grouped by the subsystem or pathway that their identifiers have in BiGG, VMH, KEGG or MetaCyc, so a group may be only a fragment of its pathway.

- Acetate + ATP <-> Acetyl phosphate + ADP in the cytosol. Acetate kinase (EC 2.7.2.1, 2.7.2.15), encoded by JX_bin_31_GM001569.
- Acetyl-CoA + Phosphate <-> Acetyl phosphate + Coenzyme A in the cytosol. Phosphotransacetylase (EC 2.3.1.8), encoded by JX_bin_31_GM000526.
- Ethanol + Nicotinamide adenine dinucleotide <-> Acetaldehyde + H+ + Nicotinamide adenine dinucleotide - reduced in the cytosol. Alcohol dehydrogenase (ethanol) (EC 1.1.1.1, 1.1.1.71), encoded by JX_bin_31_GM000332 or JX_bin_31_GM001021 or JX_bin_31_GM001125.
- Acetaldehyde + Coenzyme A + Nicotinamide adenine dinucleotide <-> Acetyl-CoA + H+ + Nicotinamide adenine dinucleotide - reduced in the cytosol. Acetaldehyde dehydrogenase (acetylating) (EC 1.2.1.10), encoded by JX_bin_31_GM000751 or JX_bin_31_GM000824 or JX_bin_31_GM001021.
- D-Lactate + Nicotinamide adenine dinucleotide <-> H+ + Nicotinamide adenine dinucleotide - reduced + Pyruvate in the cytosol. D-lactate dehydrogenase (EC 1.1.1.28), encoded by JX_bin_31_GM000424.
- D-3-Amino-isobutanoate + Pyruvate <-> 2-Methyl-3-oxopropanoate + L-Alanine in the cytosol. D3AIBT, no gene assigned.
- Coenzyme A + Pyruvate -> Acetyl-CoA + Formate in the cytosol. Pyruvate formate lyase (EC 2.3.1.54), encoded by JX_bin_31_GM000598 and JX_bin_31_GM000599.
- Coenzyme A + Flavodoxin (oxidized) - obsolete + H+ + Pyruvate -> Acetyl-CoA + CO2 + Flavodoxin (reduced) - obsolete in the cytosol. Pyruvate flavodoxin oxidoreductase (EC 1.2.7.-, 1.2.7.1), no gene assigned.
- ATP [cytosol] + H2O [cytosol] + Sodium [cytosol] -> ADP [cytosol] + H+ [cytosol] + Sodium [extracellular space] + Phosphate [cytosol]. Sodium transport out via ABC system (EC 3.6.3.15, 3.6.3.7), encoded by JX_bin_31_GM001243 or (JX_bin_31_GM001083 and JX_bin_31_GM001084 and JX_bin_31_GM001085 and JX_bin_31_GM001089).
- H+ + Oxaloacetate -> CO2 + Pyruvate in the cytosol. Oxaloacetate decarboxylase (EC 1.1.1.38, 1.1.1.40, 4.1.1.3), encoded by JX_bin_31_GM000327 and JX_bin_31_GM000328.
- H+ [cytosol] + 2 Sodium [cytosol] + Oxaloacetate [cytosol] -> CO2 [cytosol] + 2 Sodium [periplasm] + Pyruvate [cytosol]. Oxaloacetate decarboxylase sodium pump, encoded by JX_bin_31_GM000327 and JX_bin_31_GM000328.

Genes: JX_bin_31_GM000751, JX_bin_31_GM000824, JX_bin_31_GM001021, JX_bin_31_GM001569, JX_bin_31_GM000332, JX_bin_31_GM001125, JX_bin_31_GM000424, JX_bin_31_GM001243, JX_bin_31_GM001083, JX_bin_31_GM001084, JX_bin_31_GM001085, JX_bin_31_GM001089, JX_bin_31_GM000327, JX_bin_31_GM000328, JX_bin_31_GM000598, JX_bin_31_GM000599, JX_bin_31_GM000526

Subsystem: Pyruvate metabolism